Biosynthesis of secondary metabolites - Muriicola soli (part 2 of 2)
KEGG pathway mur01110
Organism: Muriicola soli (Prokaryotes > Bacteria > Bacteroidota > Muriicola)
Derived from the reference map by orthology, which does not show that the pathway is active here.

Further reactions
* trans,trans-Farnesyl diphosphate <=> di-trans,poly-cis-Undecaprenyl diphosphate. trans,trans-Farnesyl diphosphate + 8 Isopentenyl diphosphate <=> di-trans,poly-cis-Undecaprenyl diphosphate + 8 Diphosphate (R06447, EC 2.5.1.31). Catalysed by undecaprenyl diphosphate synthase: EQY75_01630.
* trans,trans-Farnesyl diphosphate <=> all-trans-Octaprenyl diphosphate. trans,trans-Farnesyl diphosphate + 5 Isopentenyl diphosphate <=> all-trans-Octaprenyl diphosphate + 5 Diphosphate (R09248, EC 2.5.1.90). Catalysed by octaprenyl-diphosphate synthase: EQY75_01920.
* S-Farnesyl protein <=> Protein C-terminal S-farnesyl-L-cysteine. S-Farnesyl protein + H2O <=> Protein C-terminal S-farnesyl-L-cysteine + Peptide (R09845, EC 3.4.24.84). Catalysed by STE24 endopeptidase: EQY75_08650.
* Acyl-carrier protein + Malonyl-CoA <=> Malonyl-[acyl-carrier protein]. Malonyl-CoA + Acyl-carrier protein <=> CoA + Malonyl-[acyl-carrier protein] (R01626, EC 2.3.1.39). Catalysed by [acyl-carrier-protein] S-malonyltransferase: fabD (EQY75_01465).
* Acetyl-CoA <=> Malonyl-CoA. ATP + Acetyl-CoA + HCO3- <=> ADP + Orthophosphate + Malonyl-CoA (R00742, EC 6.4.1.2). Catalysed by acetyl-CoA carboxylase, biotin carboxylase subunit: accC (EQY75_12575); acetyl-CoA carboxylase carboxyl transferase subunit alpha: EQY75_03460; acetyl-CoA carboxylase carboxyl transferase subunit beta: EQY75_02120; acetyl-CoA carboxylase biotin carboxyl carrier protein: accB (EQY75_12580).
* Acetaldehyde <=> Acetate. Acetaldehyde + NAD+ + H2O <=> Acetate + NADH + H+ (R00710, EC 1.2.1.3). Catalysed by aldehyde dehydrogenase (NAD+): EQY75_05745.
* Acetate <=> Acetyl-CoA. ATP + Acetate + CoA <=> AMP + Diphosphate + Acetyl-CoA (R00235, EC 6.2.1.1). Catalysed by acetyl-CoA synthetase: acs (EQY75_10790).
* Propanoyl-CoA + Acetyl-CoA <=> 2-Methylacetoacetyl-CoA. Propanoyl-CoA + Acetyl-CoA <=> CoA + 2-Methylacetoacetyl-CoA (R00927, EC 2.3.1.16). Catalysed by acetyl-CoA acyltransferase: EQY75_07980.
* cis-beta-D-Glucosyl-2-hydroxycinnamate <=> cis-2-Hydroxycinnamate. cis-beta-D-Glucosyl-2-hydroxycinnamate + H2O <=> cis-2-Hydroxycinnamate + D-Glucose (R04998, EC 3.2.1.21). Catalysed by beta-glucosidase: EQY75_07710, EQY75_09440.
* Malonyl-CoA <=> Dodecanoyl-[acyl-carrier protein]. Malonyl-CoA + Acetyl-CoA <=> Dodecanoyl-[acyl-carrier protein] (R11671). Catalysed by 3-oxoacyl-[acyl-carrier protein] reductase: EQY75_06200, fabG (EQY75_06575), EQY75_10290; enoyl-[acyl-carrier protein] reductase I: EQY75_07405; [acyl-carrier-protein] S-malonyltransferase: fabD.
* L-Aspartate <=> Oxaloacetate. L-Aspartate + 2-Oxoglutarate <=> Oxaloacetate + L-Glutamate (R00355, EC 2.6.1.1). Catalysed by aspartate aminotransferase: EQY75_02160, EQY75_02420.
* Oxaloacetate <=> Phosphoenolpyruvate. ATP + Oxaloacetate <=> ADP + Phosphoenolpyruvate + CO2 (R00341, EC 4.1.1.49). Catalysed by phosphoenolpyruvate carboxykinase (ATP): pckA (EQY75_01280).
* Pyruvate <=> Phosphoenolpyruvate. ATP + Pyruvate <=> ADP + Phosphoenolpyruvate (R00200, EC 2.7.1.40). Catalysed by pyruvate kinase: pyk (EQY75_12390).
* Pyruvate <=> Acetyl-CoA. Pyruvate + CoA + NAD+ <=> Acetyl-CoA + CO2 + NADH + H+ (R00209, EC 1.2.1.104). Catalysed by pyruvate dehydrogenase E1 component subunit alpha: pdhA (EQY75_10410); pyruvate dehydrogenase E1 component subunit beta: EQY75_01705; dihydrolipoyl dehydrogenase: lpdA; pyruvate dehydrogenase E2 component (dihydrolipoyllysine-residue acetyltransferase): EQY75_10405.
* Sinapyl alcohol <=> Syringyl lignin (R03919, EC 1.11.1.21). Catalysed by catalase-peroxidase: katG (EQY75_10745).
* L-Tyrosine <=> 3-(4-Hydroxyphenyl)pyruvate. L-Tyrosine + 2-Oxoglutarate <=> 3-(4-Hydroxyphenyl)pyruvate + L-Glutamate (R00734, EC 2.6.1.1, 2.6.1.9). Catalysed by aspartate aminotransferase: EQY75_02160, EQY75_02420; histidinol-phosphate aminotransferase: EQY75_05705, hisC.
* Coniferyl alcohol <=> Guaiacyl lignin (R02596, EC 1.11.1.21). Catalysed by catalase-peroxidase: katG.
* 4-Coumaryl alcohol <=> p-Hydroxyphenyl lignin (R04007, EC 1.11.1.21). Catalysed by catalase-peroxidase: katG.
* all-trans-Neurosporene <=> beta-Zeacarotene (R04801, EC 5.5.1.19). Catalysed by lycopene beta-cyclase: EQY75_00115.
* Dimethylallyl diphosphate <=> tRNA containing 6-isopentenyladenosine. Dimethylallyl diphosphate + tRNA adenine <=> Diphosphate + tRNA containing 6-isopentenyladenosine (R01122, EC 2.5.1.75). Catalysed by tRNA dimethylallyltransferase: miaA (EQY75_07370).
* 2-Oxoglutarate <=> Succinyl-CoA. 2-Oxoglutarate + CoA + NAD+ <=> Succinyl-CoA + CO2 + NADH + H+ (R08549, EC 1.2.1.105). Catalysed by 2-oxoglutarate dehydrogenase E1 component: EQY75_01060; dihydrolipoyl dehydrogenase: lpdA; 2-oxoglutarate dehydrogenase E2 component (dihydrolipoamide succinyltransferase): odhB (EQY75_01070), EQY75_02965.
* L-Glutamate <=> 2-Oxoglutarate. 2 L-Glutamate + NADP+ <=> L-Glutamine + 2-Oxoglutarate + NADPH + H+ (R00114, EC 1.4.1.13). Catalysed by glutamate synthase (NADPH) large chain: gltB (EQY75_10480); glutamate synthase (NADPH) small chain: EQY75_10485.
* N-Acetyl-L-glutamate <=> N-Acetyl-L-glutamate 5-phosphate. ATP + N-Acetyl-L-glutamate <=> ADP + N-Acetyl-L-glutamate 5-phosphate (R02649, EC 2.7.2.8). Catalysed by acetylglutamate kinase: argB (EQY75_11225).
* Links L-2,4-Diaminobutanoate and 1,3-Diaminopropane. L-2,4-Diaminobutanoate <=> 1,3-Diaminopropane + CO2 (R07650, EC 4.1.1.86). Catalysed by L-2,4-diaminobutyrate decarboxylase: EQY75_07995.
* Protoporphyrin <=> Magnesium protoporphyrin. ATP + Protoporphyrin + Magnesium cation + H2O <=> ADP + Orthophosphate + Magnesium protoporphyrin + 2 H+ (R03877, EC 6.6.1.1). Catalysed by magnesium chelatase subunit I: EQY75_06505.
* Heme <=> Heme O. Heme + H2O + trans,trans-Farnesyl diphosphate <=> Heme O + Diphosphate (R07411, EC 2.5.1.141). Catalysed by heme o synthase: cyoE (EQY75_01335).
* Heme O <=> Heme A. Heme O + H2O + 2 Acceptor <=> Heme A + 2 Reduced acceptor (R07412, EC 1.17.99.9). Catalysed by heme a synthase: EQY75_08975.
* 3-Phospho-D-glycerate <=> 3-Phospho-D-glyceroyl phosphate. ATP + 3-Phospho-D-glycerate <=> ADP + 3-Phospho-D-glyceroyl phosphate (R01512, EC 2.7.2.3). Catalysed by phosphoglycerate kinase: EQY75_13090.
* 3-Phospho-D-glycerate <=> 3-Phosphonooxypyruvate. 3-Phospho-D-glycerate + NAD+ <=> 3-Phosphonooxypyruvate + NADH + H+ (R01513, EC 1.1.1.95). Catalysed by D-3-phosphoglycerate dehydrogenase / 2-oxoglutarate reductase: EQY75_00555, EQY75_06760, EQY75_07705.
* O-Phospho-L-serine <=> 3-Phosphonooxypyruvate. O-Phospho-L-serine + 2-Oxoglutarate <=> 3-Phosphonooxypyruvate + L-Glutamate (R04173, EC 2.6.1.52). Catalysed by phosphoserine aminotransferase: serC (EQY75_06755).
* L-Serine <=> L-Cysteine. L-Serine + Hydrogen sulfide <=> L-Cysteine + H2O (R00891, EC 4.2.1.22). Catalysed by cystathionine beta-synthase: EQY75_06935, EQY75_09860.
* L-Serine <=> L-Cystathionine. L-Serine + L-Homocysteine <=> L-Cystathionine + H2O (R01290, EC 4.2.1.22). Catalysed by cystathionine beta-synthase: EQY75_06935, EQY75_09860.
* L-Cystathionine <=> L-Homocysteine. L-Cystathionine + H2O <=> L-Homocysteine + Ammonia + Pyruvate (R01286, EC 4.4.1.13). Catalysed by cysteine-S-conjugate beta-lyase: EQY75_04965.
* L-Homocysteine <=> L-Methionine. 5-Methyltetrahydrofolate + L-Homocysteine <=> Tetrahydrofolate + L-Methionine (R00946, EC 2.1.1.13). Catalysed by 5-methyltetrahydrofolate--homocysteine methyltransferase: EQY75_01755, metH (EQY75_01760).
* 2-(2'-Methylthio)ethylmalic acid <=> 3-(2'-Methylthio)ethylmalic acid (R08620, EC 4.2.1.170). Catalysed by 3-isopropylmalate/(R)-2-methylmalate dehydratase large subunit: leuC.
* 2-Oxo-5-methylthiopentanoic acid <=> Homomethionine. 2-Oxo-5-methylthiopentanoic acid + L-Amino acid <=> Homomethionine + 2-Oxo acid (R08622, EC 2.6.1.-). Catalysed by branched-chain amino acid aminotransferase: EQY75_04815, EQY75_09230.
* D-Glycerate <=> 2-Phospho-D-glycerate. D-Glycerate + ATP <=> 2-Phospho-D-glycerate + ADP (R08572, EC 2.7.1.165). Catalysed by glycerate 2-kinase: EQY75_04360.
* 2-Phospho-D-glycerate <=> Phosphoenolpyruvate. 2-Phospho-D-glycerate <=> Phosphoenolpyruvate + H2O (R00658, EC 4.2.1.11). Catalysed by enolase 1/2/3: EQY75_10030.
* 2-Phospho-D-glycerate <=> 3-Phospho-D-glycerate (R01518, EC 5.4.2.12). Catalysed by 2,3-bisphosphoglycerate-independent phosphoglycerate mutase: EQY75_02240.
* Ammonia <=> L-Glutamine. L-Glutamine + H2O <=> L-Glutamate + Ammonia (R00256, EC 6.3.5.5). Catalysed by carbamoyl-phosphate synthase small subunit: carA.
* L-Proline <=> (S)-1-Pyrroline-5-carboxylate. L-Proline + NAD+ <=> (S)-1-Pyrroline-5-carboxylate + NADH + H+ (R01248, EC 1.5.1.2). Catalysed by pyrroline-5-carboxylate reductase: proC (EQY75_11210).
* L-Proline <=> (S)-1-Pyrroline-5-carboxylate. L-Proline + NADP+ <=> (S)-1-Pyrroline-5-carboxylate + NADPH + H+ (R01251, EC 1.5.1.2). Catalysed by pyrroline-5-carboxylate reductase: proC.
* L-Proline <=> (S)-1-Pyrroline-5-carboxylate. L-Proline + Quinone <=> (S)-1-Pyrroline-5-carboxylate + Hydroquinone (R01253, EC 1.5.5.2). Catalysed by proline dehydrogenase: EQY75_06675.
* ATP + Glycerol <=> ADP + sn-Glycerol 3-phosphate (R00847, EC 2.7.1.30). Catalysed by glycerol kinase: glpK (EQY75_11270).
* Links D-Glyceraldehyde and D-Glycerate. D-Glyceraldehyde + NAD+ + H2O <=> D-Glycerate + NADH + H+ (R01752, EC 1.2.1.3). Catalysed by aldehyde dehydrogenase (NAD+): EQY75_05745.
* CDP-diacylglycerol <=> Phosphatidylserine. CDP-diacylglycerol + L-Serine <=> CMP + Phosphatidylserine (R01800, EC 2.7.8.8). Catalysed by CDP-diacylglycerol---serine O-phosphatidyltransferase: EQY75_03585.
* Phosphatidylserine <=> Phosphatidylethanolamine. Phosphatidylserine <=> Phosphatidylethanolamine + CO2 (R02055, EC 4.1.1.65). Catalysed by phosphatidylserine decarboxylase: EQY75_02465.
* Phosphatidate <=> CDP-diacylglycerol. CTP + Phosphatidate <=> Diphosphate + CDP-diacylglycerol (R01799, EC 2.7.7.41). Catalysed by phosphatidate cytidylyltransferase: EQY75_02470.
* Phosphatidate <=> 1-Acyl-sn-glycerol 3-phosphate. Phosphatidate + CoA <=> 1-Acyl-sn-glycerol 3-phosphate + Acyl-CoA (R02241, EC 2.3.1.51). Catalysed by 1-acyl-sn-glycerol-3-phosphate acyltransferase: EQY75_13785.
* ADP <=> ATP. ATP + NDP <=> ADP + Nucleoside triphosphate (R00331, EC 2.7.4.6). Catalysed by nucleoside-diphosphate kinase: EQY75_08595.
* L-Ornithine <=> L-Glutamate 5-semialdehyde. L-Ornithine + 2-Oxoglutarate <=> L-Glutamate 5-semialdehyde + L-Glutamate (R00667, EC 2.6.1.13). Catalysed by ornithine--oxo-acid transaminase: rocD (EQY75_07565).
* N-Acetyl-L-glutamate 5-semialdehyde <=> N-Acetyl-L-glutamate 5-phosphate. N-Acetyl-L-glutamate 5-semialdehyde + Orthophosphate + NADP+ <=> N-Acetyl-L-glutamate 5-phosphate + NADPH + H+ (R03443, EC 1.2.1.38). Catalysed by N-acetyl-gamma-glutamyl-phosphate reductase: EQY75_11205.
* sn-Glycerol 3-phosphate <=> Glycerone phosphate. sn-Glycerol 3-phosphate + NAD+ <=> Glycerone phosphate + NADH + H+ (R00842, EC 1.1.1.94). Catalysed by glycerol-3-phosphate dehydrogenase (NAD(P)+): EQY75_12215.
* sn-Glycerol 3-phosphate <=> Glycerone phosphate. sn-Glycerol 3-phosphate + NADP+ <=> Glycerone phosphate + NADPH + H+ (R00844, EC 1.1.1.94). Catalysed by glycerol-3-phosphate dehydrogenase (NAD(P)+): EQY75_12215.
* sn-Glycerol 3-phosphate <=> Glycerone phosphate. sn-Glycerol 3-phosphate + FAD <=> Glycerone phosphate + FADH2 (R00848, EC 1.1.5.3). Catalysed by glycerol-3-phosphate dehydrogenase: EQY75_12220.
* D-Ribulose 5-phosphate <=> D-Xylulose 5-phosphate (R01529, EC 5.1.3.1). Catalysed by ribulose-phosphate 3-epimerase: EQY75_02090.
* 2-Polyprenyl-6-methoxy-1,4-benzoquinone <=> 2-Polyprenyl-3-methyl-6-methoxy-1,4-benzoquinone. 2-Polyprenyl-6-methoxy-1,4-benzoquinone + S-Adenosyl-L-methionine <=> 2-Polyprenyl-3-methyl-6-methoxy-1,4-benzoquinone + S-Adenosyl-L-homocysteine (R08774). Catalysed by demethylmenaquinone methyltransferase / 2-methoxy-6-polyprenyl-1,4-benzoquinol methylase: ubiE.
* D-Fructose 6-phosphate <=> D-Fructose 1,6-bisphosphate. ATP + D-Fructose 6-phosphate <=> ADP + D-Fructose 1,6-bisphosphate (R00756, EC 2.7.1.11). Catalysed by 6-phosphofructokinase 1: pfkA (EQY75_04460).
* D-Fructose 1,6-bisphosphate <=> Glycerone phosphate + D-Glyceraldehyde 3-phosphate (R01068, EC 4.1.2.13). Catalysed by fructose-bisphosphate aldolase, class II: fbaA (EQY75_02125).
* D-Glyceraldehyde 3-phosphate <=> Glycerone phosphate (R01015, EC 5.3.1.1). Catalysed by triosephosphate isomerase (TIM): EQY75_09480.
* D-Glyceraldehyde 3-phosphate <=> 3-Phospho-D-glyceroyl phosphate. D-Glyceraldehyde 3-phosphate + Orthophosphate + NAD+ <=> 3-Phospho-D-glyceroyl phosphate + NADH + H+ (R01061, EC 1.2.1.12). Catalysed by glyceraldehyde 3-phosphate dehydrogenase (phosphorylating): gap (EQY75_02385), gap (EQY75_04465), EQY75_07540.
* D-Glyceraldehyde 3-phosphate + D-Fructose 6-phosphate <=> D-Erythrose 4-phosphate + D-Xylulose 5-phosphate. D-Fructose 6-phosphate + D-Glyceraldehyde 3-phosphate <=> D-Erythrose 4-phosphate + D-Xylulose 5-phosphate (R01067, EC 2.2.1.1). Catalysed by transketolase: EQY75_03440, EQY75_03445.
* D-Glyceraldehyde 3-phosphate + Sedoheptulose 7-phosphate <=> D-Xylulose 5-phosphate + D-Ribose 5-phosphate. Sedoheptulose 7-phosphate + D-Glyceraldehyde 3-phosphate <=> D-Ribose 5-phosphate + D-Xylulose 5-phosphate (R01641, EC 2.2.1.1). Catalysed by transketolase: EQY75_03440, EQY75_03445.
* D-Ribose 5-phosphate <=> 5-Phospho-alpha-D-ribose 1-diphosphate. ATP + D-Ribose 5-phosphate <=> AMP + 5-Phospho-alpha-D-ribose 1-diphosphate (R01049, EC 2.7.6.1). Catalysed by ribose-phosphate pyrophosphokinase: EQY75_00630.
* D-Ribose 5-phosphate <=> D-Ribulose 5-phosphate (R01056, EC 5.3.1.6). Catalysed by ribose 5-phosphate isomerase B: rpiB (EQY75_12985).
* D-Glyceraldehyde 3-phosphate + Sedoheptulose 7-phosphate <=> D-Erythrose 4-phosphate + D-Fructose 6-phosphate. Sedoheptulose 7-phosphate + D-Glyceraldehyde 3-phosphate <=> D-Erythrose 4-phosphate + D-Fructose 6-phosphate (R08575, EC 2.2.1.2). Catalysed by transaldolase: fsa (EQY75_07230).
* D-Fructose 6-phosphate <=> D-Fructose 1,6-bisphosphate. D-Fructose 1,6-bisphosphate + H2O <=> D-Fructose 6-phosphate + Orthophosphate (R00762, EC 3.1.3.11). Catalysed by fructose-1,6-bisphosphatase I: EQY75_00500.
* 2-Oxoadipate <=> Glutaryl-CoA. 2-Oxoadipate + CoA + NAD+ <=> Glutaryl-CoA + CO2 + NADH + H+ (R01933, EC 1.2.1.-). Catalysed by dihydrolipoyl dehydrogenase: lpdA; 2-oxoglutarate dehydrogenase E2 component (dihydrolipoamide succinyltransferase): odhB, EQY75_02965.
* Glutaryl-CoA <=> Crotonoyl-CoA. Glutaryl-CoA + Electron-transferring flavoprotein <=> Crotonoyl-CoA + Reduced electron-transferring flavoprotein + CO2 (R02488, EC 1.3.8.6). Catalysed by glutaryl-CoA dehydrogenase: EQY75_00770.
* Indole <=> L-Tryptophan. L-Serine + Indole <=> L-Tryptophan + H2O (R00674, EC 4.2.1.20). Catalysed by tryptophan synthase alpha chain: EQY75_02575; tryptophan synthase beta chain: trpB.
* L-Arginine <=> Urea + L-Ornithine. L-Arginine + H2O <=> L-Ornithine + Urea (R00551, EC 3.5.3.1). Catalysed by arginase: speB (EQY75_06735).
* N1-(3-Aminopropyl)agmatine <=> Spermidine. N1-(3-Aminopropyl)agmatine + H2O <=> Spermidine + Urea (R10347, EC 3.5.3.24). Catalysed by N1-aminopropylagmatine ureohydrolase: speB (EQY75_00335).
* Propanoyl-CoA <=> (S)-Methylmalonyl-CoA. ATP + Propanoyl-CoA + HCO3- <=> ADP + Orthophosphate + (S)-Methylmalonyl-CoA (R01859, EC 6.4.1.3). Catalysed by propionyl-CoA carboxylase beta subunit: EQY75_08475.
* Prephenate <=> 3-(4-Hydroxyphenyl)pyruvate. Prephenate + NAD+ <=> 3-(4-Hydroxyphenyl)pyruvate + CO2 + NADH + H+ (R01728, EC 1.3.1.12). Catalysed by prephenate dehydrogenase: EQY75_01865.
* Isocitrate <=> Oxalosuccinate. Isocitrate + NADP+ <=> Oxalosuccinate + NADPH + H+ (R01899, EC 1.1.1.42). Catalysed by isocitrate dehydrogenase: EQY75_03520, EQY75_11655.
* Oxalosuccinate <=> 2-Oxoglutarate. Oxalosuccinate <=> 2-Oxoglutarate + CO2 (R00268, EC 1.1.1.42). Catalysed by isocitrate dehydrogenase: EQY75_03520, EQY75_11655.
* (S)-Malate <=> Fumarate. (S)-Malate <=> Fumarate + H2O (R01082, EC 4.2.1.2). Catalysed by fumarate hydratase, class II: fumC (EQY75_06995).
* D-Glucose 1-phosphate <=> alpha-D-Glucose 6-phosphate (R00959, EC 5.4.2.2). Catalysed by phosphoglucomutase: EQY75_07920.
* alpha-D-Glucose 6-phosphate <=> beta-D-Glucose 6-phosphate (R02739, EC 5.3.1.9). Catalysed by glucose-6-phosphate isomerase: EQY75_12030.
* beta-D-Glucose 6-phosphate <=> D-Glucono-1,5-lactone 6-phosphate. beta-D-Glucose 6-phosphate + NADP+ <=> D-Glucono-1,5-lactone 6-phosphate + NADPH + H+ (R02736, EC 1.1.1.363, 1.1.1.49). Catalysed by glucose-6-phosphate 1-dehydrogenase: EQY75_07830.
* D-Glucono-1,5-lactone 6-phosphate <=> 6-Phospho-D-gluconate. D-Glucono-1,5-lactone 6-phosphate + H2O <=> 6-Phospho-D-gluconate (R02035, EC 3.1.1.31). Catalysed by 6-phosphogluconolactonase: pgl (EQY75_07825).
* 6-Phospho-D-gluconate <=> D-Ribulose 5-phosphate. 6-Phospho-D-gluconate + NADP+ <=> D-Ribulose 5-phosphate + CO2 + NADPH + H+ (R01528, EC 1.1.1.44). Catalysed by 6-phosphogluconate dehydrogenase: gndA (EQY75_07835).
* 6-Phospho-D-gluconate <=> D-Ribulose 5-phosphate. 6-Phospho-D-gluconate + NAD+ <=> D-Ribulose 5-phosphate + CO2 + NADH + H+ (R10221, EC 1.1.1.343). Catalysed by 6-phosphogluconate dehydrogenase: gndA.
* beta-D-Glucose 6-phosphate <=> D-Glucono-1,5-lactone 6-phosphate. beta-D-Glucose 6-phosphate + NAD+ <=> D-Glucono-1,5-lactone 6-phosphate + NADH + H+ (R10907, EC 1.1.1.363). Catalysed by glucose-6-phosphate 1-dehydrogenase: EQY75_07830.
* alpha-D-Glucose 6-phosphate <=> beta-D-Fructose 6-phosphate (R02740, EC 5.3.1.9). Catalysed by glucose-6-phosphate isomerase: EQY75_12030.
* alpha-D-Glucose 6-phosphate <=> D-Fructose 6-phosphate (R13199, EC 5.3.1.9). Catalysed by glucose-6-phosphate isomerase: EQY75_12030.
* D-Glucose 1-phosphate <=> D-Glucose 6-phosphate (R08639, EC 5.4.2.2). Catalysed by phosphoglucomutase: EQY75_07920.
* D-Glucono-1,5-lactone <=> D-Gluconic acid. D-Glucono-1,5-lactone + H2O <=> D-Gluconic acid (R01519, EC 3.1.1.17). Catalysed by gluconolactonase: EQY75_12915.
* D-Gluconic acid <=> 6-Phospho-D-gluconate. ATP + D-Gluconic acid <=> ADP + 6-Phospho-D-gluconate (R01737, EC 2.7.1.12). Catalysed by gluconokinase: EQY75_07375.
* D-Glucose 6-phosphate <=> D-Fructose 6-phosphate (R00771, EC 5.3.1.9). Catalysed by glucose-6-phosphate isomerase: EQY75_12030.
* Starch <=> D-Glucose 1-phosphate. Starch + Orthophosphate <=> Amylose + D-Glucose 1-phosphate (R02111, EC 2.4.1.1). Catalysed by glycogen phosphorylase: glgP (EQY75_12950).
* Starch <=> Maltose + Dextrin. Starch <=> Dextrin + Maltose (R02112, EC 3.2.1.1). Catalysed by alpha-amylase: EQY75_07745.
* Maltodextrin <=> Maltose. Maltodextrin + H2O <=> Maltose (R11262, EC 3.2.1.1). Catalysed by alpha-amylase: EQY75_07745.
* alpha,alpha-Trehalose <=> D-Glucose. alpha,alpha-Trehalose + H2O <=> 2 D-Glucose (R00010, EC 3.2.1.28). Catalysed by alpha,alpha-trehalase: EQY75_00375.
* Succinate <=> Succinyl-CoA. ATP + Succinate + CoA <=> ADP + Orthophosphate + Succinyl-CoA (R00405, EC 6.2.1.5). Catalysed by succinyl-CoA synthetase alpha subunit: sucD (EQY75_06580).
* Succinate <=> Fumarate. Quinone + Succinate <=> Hydroquinone + Fumarate (R02164, EC 1.3.5.1). Catalysed by succinate dehydrogenase flavoprotein subunit: EQY75_05405, EQY75_13500; succinate dehydrogenase iron-sulfur subunit: EQY75_05400, EQY75_13495; succinate dehydrogenase cytochrome b subunit: EQY75_13505.
* Links Echinenone and 3'-Hydroxyechinenone. Echinenone + 2 Reduced ferredoxin + H+ + Oxygen <=> 3'-Hydroxyechinenone + 2 Oxidized ferredoxin + H2O (R07561, EC 1.14.15.24). Catalysed by beta-carotene 3-hydroxylase: EQY75_03135.
* Links 3'-Hydroxyechinenone and Adonixanthin. 3'-Hydroxyechinenone + 2 Reduced ferredoxin + H+ + Oxygen <=> Adonixanthin + 2 Oxidized ferredoxin + H2O (R07569, EC 1.14.15.24). Catalysed by beta-carotene 3-hydroxylase: EQY75_03135.
* Echinenone <=> 3-Hydroxyechinenone. Echinenone + 2 Reduced ferredoxin + H+ + Oxygen <=> 3-Hydroxyechinenone + 2 Oxidized ferredoxin + H2O (R07562, EC 1.14.15.24). Catalysed by beta-carotene 3-hydroxylase: EQY75_03135.
* 3-Hydroxyechinenone <=> Adonixanthin. 3-Hydroxyechinenone + 2 Reduced ferredoxin + H+ + Oxygen <=> Adonixanthin + 2 Oxidized ferredoxin + H2O (R07570, EC 1.14.15.24). Catalysed by beta-carotene 3-hydroxylase: EQY75_03135.
* Penicillin <=> 6-Aminopenicillanate. Penicillin + H2O <=> Carboxylate + 6-Aminopenicillanate (R02170, EC 3.5.1.11). Catalysed by penicillin G amidase: EQY75_01845, EQY75_05610.
* Fe-coproporphyrin III <=> Coproporphyrin III. Fe-coproporphyrin III + 2 H+ <=> Coproporphyrin III + Fe2+ (R11329, EC 4.99.1.9). Catalysed by protoporphyrin/coproporphyrin ferrochelatase: EQY75_13705.
* Aminofructose 6-phosphate <=> Iminoerythrose 4-phosphate. Aminofructose 6-phosphate + D-Ribose 5-phosphate <=> Iminoerythrose 4-phosphate + Sedoheptulose 7-phosphate (R06590, EC 2.2.1.1). Catalysed by transketolase: EQY75_03440, EQY75_03445.
* AMP <=> ADP. ATP + AMP <=> 2 ADP (R00127, EC 2.7.4.3). Catalysed by adenylate kinase: EQY75_10305.
* IMP <=> 1-(5'-Phosphoribosyl)-5-formamido-4-imidazolecarboxamide. IMP + H2O <=> 1-(5'-Phosphoribosyl)-5-formamido-4-imidazolecarboxamide (R01127, EC 3.5.4.10). Catalysed by phosphoribosylaminoimidazolecarboxamide formyltransferase / IMP cyclohydrolase: purH (EQY75_10930).
* IMP <=> Xanthosine 5'-phosphate. IMP + NAD+ + H2O <=> Xanthosine 5'-phosphate + NADH + H+ (R01130, EC 1.1.1.205). Catalysed by IMP dehydrogenase: guaB (EQY75_09055).
* Xanthosine 5'-phosphate <=> Xanthosine. Xanthosine 5'-phosphate + H2O <=> Xanthosine + Orthophosphate (R02719, EC 3.1.3.5). Catalysed by 5'-nucleotidase: EQY75_07450; 5'/3'-nucleotidase: surE (EQY75_10980).
* Xanthosine <=> Xanthine. Xanthosine + Orthophosphate <=> Xanthine + alpha-D-Ribose 1-phosphate (R02297, EC 2.4.2.1). Catalysed by purine-nucleoside phosphorylase: EQY75_11145; purine-nucleoside phosphorylase: deoD (EQY75_00850).
* L-Asparagine <=> L-Aspartate. L-Asparagine + H2O <=> L-Aspartate + Ammonia (R00485, EC 3.5.1.1). Catalysed by L-asparaginase: EQY75_01085.
* Sulfate <=> Adenylyl sulfate. ATP + Sulfate <=> Diphosphate + Adenylyl sulfate (R00529, EC 2.7.7.4). Catalysed by sulfate adenylyltransferase subunit 1: EQY75_04525; sulfate adenylyltransferase subunit 2: cysD (EQY75_04530).
* L-Asparagine <=> L-Aspartate. ATP + L-Aspartate + L-Glutamine + H2O <=> AMP + Diphosphate + L-Asparagine + L-Glutamate (R00578, EC 6.3.5.4). Catalysed by asparagine synthase (glutamine-hydrolysing): asnB (EQY75_04600), EQY75_09675.
* N-Acetylornithine <=> L-Ornithine. N-Acetylornithine + H2O <=> Acetate + L-Ornithine (R00669, EC 3.5.1.16). Catalysed by acetylornithine deacetylase: EQY75_11230.
* Ethanol <=> Acetaldehyde. Ethanol + NADP+ <=> Acetaldehyde + NADPH + H+ (R00746, EC 1.1.1.2). Catalysed by alcohol/geraniol dehydrogenase (NADP+): EQY75_05325.
* 5-Phosphoribosylamine <=> 5-Phospho-alpha-D-ribose 1-diphosphate. 5-Phosphoribosylamine + Diphosphate + L-Glutamate <=> L-Glutamine + 5-Phospho-alpha-D-ribose 1-diphosphate + H2O (R01072, EC 2.4.2.14). Catalysed by amidophosphoribosyltransferase: EQY75_12430.
* L-Leucine <=> 4-Methyl-2-oxopentanoate. L-Leucine + 2-Oxoglutarate <=> 4-Methyl-2-oxopentanoate + L-Glutamate (R01090, EC 2.6.1.42). Catalysed by branched-chain amino acid aminotransferase: EQY75_04815, EQY75_09230.
* alpha-D-Glucose <=> beta-D-Glucose (R01602, EC 5.1.3.3). Catalysed by aldose 1-epimerase: EQY75_08845.
* beta-D-Glucose <=> beta-D-Glucose 6-phosphate. Polyphosphate + beta-D-Glucose <=> Polyphosphate + beta-D-Glucose 6-phosphate (R02187, EC 2.7.1.63). Catalysed by polyphosphate glucokinase: EQY75_09735.
* alpha-D-Glucose <=> alpha-D-Glucose 6-phosphate. Polyphosphate + alpha-D-Glucose <=> Polyphosphate + alpha-D-Glucose 6-phosphate (R02189, EC 2.7.1.63). Catalysed by polyphosphate glucokinase: EQY75_09735.
* N-Acetylornithine <=> N-Acetyl-L-glutamate 5-semialdehyde. N-Acetylornithine + 2-Oxoglutarate <=> N-Acetyl-L-glutamate 5-semialdehyde + L-Glutamate (R02283, EC 2.6.1.11). Catalysed by acetylornithine/N-succinyldiaminopimelate aminotransferase: EQY75_11215.
* Prunasin <=> Mandelonitrile. Prunasin + H2O <=> Mandelonitrile + D-Glucose (R02558, EC 3.2.1.21). Catalysed by beta-glucosidase: EQY75_07710, EQY75_09440.
* Prunasin <=> Amygdalin. Prunasin + D-Glucose <=> Amygdalin + H2O (R02985, EC 3.2.1.21). Catalysed by beta-glucosidase: EQY75_07710, EQY75_09440.
* (S)-3-Hydroxybutanoyl-CoA <=> Crotonoyl-CoA. (S)-3-Hydroxybutanoyl-CoA <=> Crotonoyl-CoA + H2O (R03026, EC 4.2.1.150). Catalysed by short-chain-enoyl-CoA hydratase: EQY75_13745.
* 5-Phosphoribosylamine <=> 5'-Phosphoribosylglycinamide. ATP + 5-Phosphoribosylamine + Glycine <=> ADP + Orthophosphate + 5'-Phosphoribosylglycinamide (R04144, EC 6.3.4.13). Catalysed by phosphoribosylamine---glycine ligase: purD (EQY75_13260).
* 5'-Phosphoribosylglycinamide <=> 5'-Phosphoribosyl-N-formylglycinamide. 10-Formyltetrahydrofolate + 5'-Phosphoribosylglycinamide <=> Tetrahydrofolate + 5'-Phosphoribosyl-N-formylglycinamide (R04325, EC 2.1.2.2). Catalysed by phosphoribosylglycinamide formyltransferase 1: EQY75_12415.
* 5'-Phosphoribosyl-N-formylglycinamide <=> 2-(Formamido)-N1-(5'-phosphoribosyl)acetamidine. ATP + 5'-Phosphoribosyl-N-formylglycinamide + L-Glutamine + H2O <=> ADP + Orthophosphate + 2-(Formamido)-N1-(5'-phosphoribosyl)acetamidine + L-Glutamate (R04463, EC 6.3.5.3). Catalysed by phosphoribosylformylglycinamidine synthase: EQY75_07960.
* 2-(Formamido)-N1-(5'-phosphoribosyl)acetamidine <=> Aminoimidazole ribotide. ATP + 2-(Formamido)-N1-(5'-phosphoribosyl)acetamidine <=> ADP + Orthophosphate + Aminoimidazole ribotide (R04208, EC 6.3.3.1). Catalysed by phosphoribosylformylglycinamidine cyclo-ligase: EQY75_09335.
* Aminoimidazole ribotide <=> 5-Carboxyamino-1-(5-phospho-D-ribosyl)imidazole. ATP + Aminoimidazole ribotide + HCO3- <=> ADP + Orthophosphate + 5-Carboxyamino-1-(5-phospho-D-ribosyl)imidazole (R07404, EC 6.3.4.18). Catalysed by 5-(carboxyamino)imidazole ribonucleotide synthase: EQY75_10310.
* 5-Carboxyamino-1-(5-phospho-D-ribosyl)imidazole <=> 1-(5-Phospho-D-ribosyl)-5-amino-4-imidazolecarboxylate (R07405, EC 5.4.99.18). Catalysed by 5-(carboxyamino)imidazole ribonucleotide mutase: purE (EQY75_10315).
* 1-(5-Phospho-D-ribosyl)-5-amino-4-imidazolecarboxylate <=> 1-(5'-Phosphoribosyl)-5-amino-4-(N-succinocarboxamide)-imidazole. ATP + 1-(5-Phospho-D-ribosyl)-5-amino-4-imidazolecarboxylate + L-Aspartate <=> ADP + Orthophosphate + 1-(5'-Phosphoribosyl)-5-amino-4-(N-succinocarboxamide)-imidazole (R04591, EC 6.3.2.6). Catalysed by phosphoribosylaminoimidazole-succinocarboxamide synthase: EQY75_04800.
* 1-(5'-Phosphoribosyl)-5-amino-4-(N-succinocarboxamide)-imidazole <=> 1-(5'-Phosphoribosyl)-5-amino-4-imidazolecarboxamide. 1-(5'-Phosphoribosyl)-5-amino-4-(N-succinocarboxamide)-imidazole <=> Fumarate + 1-(5'-Phosphoribosyl)-5-amino-4-imidazolecarboxamide (R04559, EC 4.3.2.2). Catalysed by adenylosuccinate lyase: EQY75_07770.
* 1-(5'-Phosphoribosyl)-5-amino-4-imidazolecarboxamide <=> 1-(5'-Phosphoribosyl)-5-formamido-4-imidazolecarboxamide. 10-Formyltetrahydrofolate + 1-(5'-Phosphoribosyl)-5-amino-4-imidazolecarboxamide <=> Tetrahydrofolate + 1-(5'-Phosphoribosyl)-5-formamido-4-imidazolecarboxamide (R04560, EC 2.1.2.3). Catalysed by phosphoribosylaminoimidazolecarboxamide formyltransferase / IMP cyclohydrolase: purH.
* 2-Octaprenyl-6-methoxy-1,4-benzoquinone <=> 2-Octaprenyl-3-methyl-6-methoxy-1,4-benzoquinone. 2-Octaprenyl-6-methoxy-1,4-benzoquinone + S-Adenosyl-L-methionine <=> 2-Octaprenyl-3-methyl-6-methoxy-1,4-benzoquinone + S-Adenosyl-L-homocysteine (R04990). Catalysed by demethylmenaquinone methyltransferase / 2-methoxy-6-polyprenyl-1,4-benzoquinol methylase: ubiE.
* Lathosterol <=> 7-Dehydrocholesterol. Lathosterol + 2 Ferrocytochrome b5 + Oxygen + 2 H+ <=> 7-Dehydrocholesterol + 2 Ferricytochrome b5 + 2 H2O (R07215, EC 1.14.19.20). Catalysed by Delta7-sterol 5-desaturase: EQY75_06655.
* D-Fructose <=> D-Fructose 6-phosphate. ATP + D-Fructose <=> ADP + D-Fructose 6-phosphate (R00760, EC 2.7.1.4). Catalysed by fructokinase: EQY75_12275.
* Sucrose <=> D-Fructose. Sucrose + H2O <=> D-Fructose + D-Glucose (R00801, EC 3.2.1.20). Catalysed by alpha-glucosidase: EQY75_03955.
* UDP-glucose <=> alpha,alpha'-Trehalose 6-phosphate. UDP-glucose + alpha-D-Glucose 6-phosphate <=> UDP + alpha,alpha'-Trehalose 6-phosphate (R02737, EC 2.4.1.15). Catalysed by trehalose 6-phosphate synthase/phosphatase: EQY75_08005.
* alpha,alpha'-Trehalose 6-phosphate <=> alpha,alpha-Trehalose. alpha,alpha'-Trehalose 6-phosphate + H2O <=> alpha,alpha-Trehalose + Orthophosphate (R02778, EC 3.1.3.12). Catalysed by trehalose 6-phosphate synthase/phosphatase: EQY75_08005.
* (S)-3-Methyl-2-oxopentanoic acid + Enzyme N6-(lipoyl)lysine <=> [Dihydrolipoyllysine-residue (2-methylpropanoyl)transferase] S-(2-methylbutanoyl)dihydrolipoyllysine + CO2 (R04225, EC 1.2.4.4). Catalysed by 2-oxoisovalerate dehydrogenase E1 component: EQY75_06015.
* Prephytoene diphosphate <=> all-trans-Phytoene + Diphosphate (R07270, EC 2.5.1.32). Catalysed by 15-cis-phytoene synthase: EQY75_03140.
* Episterol + 2 Ferrocytochrome b5 + Oxygen + 2 H+ <=> 5,7,24(28)-Ergostatrienol + 2 Ferricytochrome b5 + 2 H2O (R07505). Catalysed by Delta7-sterol 5-desaturase: EQY75_06655.
* Enzyme N6-(dihydrolipoyl)lysine + NAD+ <=> Enzyme N6-(lipoyl)lysine + NADH + H+ (R07618, EC 1.8.1.4). Catalysed by dihydrolipoyl dehydrogenase: lpdA.

Other genes on the map
* EQY75_04385: hypothetical protein [K21162]

Modules complete in this genome
* Lysine biosynthesis, DAP aminotransferase pathway, aspartate => lysine (M00527)
* Valine/isoleucine biosynthesis, pyruvate => valine / 2-oxobutanoate => isoleucine (M00019)
* Histidine biosynthesis, PRPP => histidine (M00026)
* Threonine biosynthesis, aspartate => homoserine => threonine (M00018)
* Leucine biosynthesis, 2-oxoisovalerate => 2-oxoisocaproate (M00432)
* dTDP-L-Rha biosynthesis, Glc-1P => dTDP-L-Rha (M00793)
* Zeaxanthin biosynthesis, lycopene => beta-carotene => zeaxanthin (M01045)
